Galactose metabolism - Thermotoga maritima Tma200
KEGG pathway tmx00052
Organism: Thermotoga maritima Tma200 (Prokaryotes > Bacteria > Thermotogota > Thermotoga)
Projected from a reference pathway through KEGG orthologs, so not all of it need apply to this organism.
Class: Metabolism > Carbohydrate metabolism

## Galactose degradation, Leloir pathway, galactose => alpha-D-glucose-1P (module M00632, complete in this genome)
Step 1: D-Galactose <=> alpha-D-Galactose (R10619, EC 5.1.3.3). Catalysed by aldose 1-epimerase: THMC_0289.
Step 2: alpha-D-Galactose => alpha-D-Galactose 1-phosphate. ATP + alpha-D-Galactose <=> ADP + alpha-D-Galactose 1-phosphate (R01092, EC 2.7.1.6). Catalysed by galactokinase: THMC_1216.
Step 3: alpha-D-Galactose 1-phosphate + UDP-glucose <=> UDP-alpha-D-galactose + D-Glucose 1-phosphate. UDP-glucose + alpha-D-Galactose 1-phosphate <=> D-Glucose 1-phosphate + UDP-alpha-D-galactose (R00955, EC 2.7.7.12). Catalysed by UDPglucose--hexose-1-phosphate uridylyltransferase: THMC_0918, THMC_1217.
Step 4: UDP-alpha-D-galactose <=> UDP-glucose. UDP-glucose <=> UDP-alpha-D-galactose (R00291, EC 5.1.3.2). Catalysed by UDP-glucose 4-epimerase: THMC_0521.

## Further reactions
- D-Tagatose 6-phosphate <=> D-Tagatose 1,6-bisphosphate. D-Tagatose 6-phosphate + ATP <=> D-Tagatose 1,6-bisphosphate + ADP (R03236, EC 2.7.1.11). Catalysed by 6-phosphofructokinase 1: THMC_0216; ATP-dependent phosphofructokinase / diphosphate-dependent phosphofructokinase: THMC_0296.
- D-Tagatose 6-phosphate <=> D-Tagatose 1,6-bisphosphate. CTP + D-Tagatose 6-phosphate <=> CDP + D-Tagatose 1,6-bisphosphate (R03237, EC 2.7.1.11). Catalysed by 6-phosphofructokinase 1: THMC_0216.
- D-Tagatose 6-phosphate <=> D-Tagatose 1,6-bisphosphate. UTP + D-Tagatose 6-phosphate <=> UDP + D-Tagatose 1,6-bisphosphate (R03238, EC 2.7.1.11). Catalysed by 6-phosphofructokinase 1: THMC_0216.
- D-Tagatose 6-phosphate <=> D-Tagatose 1,6-bisphosphate. ITP + D-Tagatose 6-phosphate <=> IDP + D-Tagatose 1,6-bisphosphate (R03239, EC 2.7.1.11). Catalysed by 6-phosphofructokinase 1: THMC_0216.
- D-Galactose <=> D-Tagatose (R13545, EC 5.3.1.4). Catalysed by L-arabinose isomerase: THMC_0283.
- Lactose => alpha-D-Glucose + D-Galactose. Lactose + H2O <=> alpha-D-Glucose + D-Galactose (R01678, EC 3.2.1.23). Catalysed by beta-galactosidase: THMC_1219.
- alpha-D-Glucose <=> alpha-D-Glucose 6-phosphate. ATP + alpha-D-Glucose <=> ADP + alpha-D-Glucose 6-phosphate (R01786, EC 2.7.1.2). Catalysed by glucokinase: THMC_1501.
- Galactan => D-Galactose. Galactan + H2O <=> D-Galactose + Galactan (R01105, EC 3.2.1.23). Catalysed by beta-galactosidase: THMC_1219; beta-galactosidase: THMC_0317, THMC_1221.
- alpha-D-Galactosyl-(1->3)-1D-myo-inositol <=> D-Galactose + myo-Inositol. alpha-D-Galactosyl-(1->3)-1D-myo-inositol + H2O <=> myo-Inositol + D-Galactose (R01194, EC 3.2.1.22). Catalysed by alpha-galactosidase: THMC_1218.
- Raffinose => Sucrose. Raffinose + H2O <=> D-Galactose + Sucrose (R01103, EC 3.2.1.22). Catalysed by alpha-galactosidase: THMC_1218.
- Sucrose => D-Glucose + D-Fructose. Sucrose + H2O <=> D-Fructose + D-Glucose (R00801, EC 3.2.1.26). Catalysed by beta-fructofuranosidase: THMC_1443.
- Raffinose => Melibiose. Raffinose + H2O <=> Melibiose + D-Fructose (R02410, EC 3.2.1.26). Catalysed by beta-fructofuranosidase: THMC_1443.
- Melibiose => D-Galactose + D-Glucose. Melibiose + H2O <=> D-Galactose + D-Glucose (R01101, EC 3.2.1.22). Catalysed by alpha-galactosidase: THMC_1218.
- Stachyose => D-Galactose + Raffinose. Stachyose + H2O <=> Raffinose + D-Galactose (R03634, EC 3.2.1.22). Catalysed by alpha-galactosidase: THMC_1218.
- Stachyose => D-Gal alpha 1->6D-Gal alpha 1->6D-Glucose. Stachyose + H2O <=> D-Gal alpha 1->6D-Gal alpha 1->6D-Glucose + D-Fructose (R03635, EC 3.2.1.26). Catalysed by beta-fructofuranosidase: THMC_1443.
- D-Gal alpha 1->6D-Gal alpha 1->6D-Glucose => Melibiose + D-Galactose. D-Gal alpha 1->6D-Gal alpha 1->6D-Glucose + H2O <=> D-Galactose + Melibiose (R05549, EC 3.2.1.22). Catalysed by alpha-galactosidase: THMC_1218.
- 3-beta-D-Galactosyl-sn-glycerol <=> Glycerol + D-Galactose. 3-beta-D-Galactosyl-sn-glycerol + H2O <=> D-Galactose + Glycerol (R01104, EC 3.2.1.22). Catalysed by alpha-galactosidase: THMC_1218.
- Epimelibiose <=> D-Mannose + D-Galactose. Epimelibiose + H2O <=> D-Mannose + D-Galactose (R01329, EC 3.2.1.22). Catalysed by alpha-galactosidase: THMC_1218.
- Melibiitol <=> D-Sorbitol + D-Galactose. Melibiitol + H2O <=> D-Sorbitol + D-Galactose (R02926, EC 3.2.1.22). Catalysed by alpha-galactosidase: THMC_1218.

## Modules complete in this genome
- Galactose degradation, Leloir pathway, galactose => alpha-D-glucose-1P (M00632)
- UDP-Gal biosynthesis, Gal => UDP-Gal (M00554)
